preQ0 biosynthesis in Edwardsiella tarda
Subsystem of Generated by homology with MetaCyc database (JunGeng/Microbiota-D3), a genome-scale metabolic model of Edwardsiella tarda. It holds 3 reactions and 3 genes.

1. GTP cyclohydrolase;GTP cyclohydrolase I (GTP-CYCLOHYDRO-I-RXN), EC 3.5.4.16
   GTP + H2O → 7,8-dihydroneopterin 3'-triphosphate + formate + H+  (system)
   Genes: folE

2. 6-carboxy-5,6,7,8-tetrahydropterin synthase (RXN0-5507), EC 4.1.2.50
   7,8-dihydroneopterin 3'-triphosphate + H2O → acetaldehyde + 6-carboxy-5,6,7,8-tetrahydropterin + triphosphate + 2 H+  (system)
   Genes: queD

3. 7-cyano-7-deazaguanine synthase (RXN-12093), EC 6.3.4.20
   ammonium + ATP + 7-carboxy-7-deazaguanine → preQ0 + ADP + H+ + phosphate + H2O  (system)
   Genes: queC

Genes: folE, queD, queC